SRR22360842_bin.8 (ParkinsonLab/Chicken_microbiome): palmitate biosynthesis I (type I fatty acid synthase)
Organism: an organism or community that the file does not name
17 reactions and 4 genes.

- H+ + NADH + But-2-enoyl-[acyl-carrier protein] → NAD + Butyryl-ACP in the cytosol. Butyryl-[acyl-carrier protein]:malonyl-CoA C-acyltransferase(decarboxylating, oxoacyl- and enoyl-reducing) (EC 1.3.1.9), encoded by k141_54393_1571_684.
- H+ + Butyryl-ACP + Malonyl-acyl-carrierprotein- → CO2 + ACP + 3-Oxohexanoyl-[acp] in the cytosol. butyryl-[acyl-carrier protein]:malonyl-[acyl-carrier-protein] C-acyltransferase (decarboxylating) (EC 2.3.1.180), encoded by k141_54393_2578_1613.
- Acetyl-CoA + ACP ⇌ CoA + Acetyl-ACP in the cytosol. acetyl-CoA:[acyl-carrier-protein] S-acetyltransferase (EC 2.3.1.180), encoded by k141_54393_2578_1613.
- H+ + Malonyl-acyl-carrierprotein- + Acetyl-ACP → CO2 + ACP + Acetoacetyl-ACP in the cytosol. Acyl-[acyl-carrier-protein]:malonyl-[acyl-carrier-protein] C-acyltransferase (decarboxylating) (EC 2.3.1.180), encoded by k141_54393_2578_1613.
- Malonyl-CoA + ACP → CoA + Malonyl-acyl-carrierprotein- in the cytosol. Malonyl-CoA:[acyl-carrier-protein] S-malonyltransferase (EC 2.3.1.39), encoded by k141_31725_231_1121.
- H+ + Octanoyl-ACP + Malonyl-acyl-carrierprotein- → CO2 + 3-oxodecanoyl-acp + ACP in the cytosol. Octanoyl-[acyl-carrier protein]:malonyl-[acyl-carrier-protein] C-acyltransferase (decarboxylating) (EC 2.3.1.180), encoded by k141_54393_2578_1613.
- H+ + Myristoyl-ACP + Malonyl-acyl-carrierprotein- → CO2 + ACP + 3-oxohexadecanoyl-acp in the cytosol. Tetradecanoyl-[acyl-carrier protein]:malonyl-[acyl-carrier-protein] C-acyltransferase (decarboxylating) (EC 2.3.1.180), encoded by k141_54393_2578_1613.
- H+ + Dodecanoyl-ACP + Malonyl-acyl-carrierprotein- → CO2 + ACP + 3-oxotetradecanoyl-acp in the cytosol. dodecanoyl-[acyl-carrier-protein]:malonyl-[acyl-carrier-protein] C-acyltransferase (decarboxylating) (EC 2.3.1.180), encoded by k141_54393_2578_1613.
- H+ + Decanoyl-ACP + Malonyl-acyl-carrierprotein- → CO2 + ACP + 3-oxododecanoyl-acp in the cytosol. Decanoyl-[acyl-carrier protein]:malonyl-[acyl-carrier-protein] C-acyltransferase (decarboxylating) (EC 2.3.1.180), encoded by k141_54393_2578_1613.
- H+ + Hexanoyl-ACP + Malonyl-acyl-carrierprotein- → CO2 + ACP + 3-oxooctanoyl-acp in the cytosol. hexanoyl-[acyl-carrier protein]:malonyl-[acyl-carrier-protein] C-acyltransferase (decarboxylating) (EC 2.3.1.180), encoded by k141_54393_2578_1613.
- H+ + NADH + (2E)-Tetradecenoyl-[acp] → NAD + Myristoyl-ACP in the cytosol. Tetradecanoyl-[acyl-carrier protein]:malonyl-CoA C-acyltransferase(decarboxylating, oxoacyl- and enoyl-reducing) (EC 1.3.1.9), encoded by k141_54393_1571_684.
- H+ + NADH + (2E)-Dodecenoyl-[acp] → NAD + Dodecanoyl-ACP in the cytosol. Dodecanoyl-[acyl-carrier protein]:malonyl-CoA C-acyltransferase(decarboxylating, oxoacyl- and enoyl-reducing) (EC 1.3.1.9), encoded by k141_54393_1571_684.
- H2O + Dodecanoyl-ACP → H+ + ACP + ddca in the cytosol. Dodecanoyl-[acyl-carrier-protein] hydrolase (EC 3.1.2.21), encoded by k141_18449_1920_4301.
- H+ + NADH + (2E)-Octenoyl-[acp] → NAD + Octanoyl-ACP in the cytosol. Octanoyl-[acyl-carrier protein]:malonyl-CoA C-acyltransferase(decarboxylating, oxoacyl- and enoyl-reducing) (EC 1.3.1.9), encoded by k141_54393_1571_684.
- H+ + NADH + (2E)-Hexenoyl-[acp] → NAD + Hexanoyl-ACP in the cytosol. Hexanoyl-[acyl-carrier protein]:malonyl-CoA C-acyltransferase(decarboxylating, oxoacyl- and enoyl-reducing) (EC 1.3.1.9), encoded by k141_54393_1571_684.
- H+ + NADH + (2E)-Decenoyl-[acp] → NAD + Decanoyl-ACP in the cytosol. Decanoyl-[acyl-carrier protein]:malonyl-CoA C-acyltransferase(decarboxylating, oxoacyl- and enoyl-reducing) (EC 1.3.1.9), encoded by k141_54393_1571_684.
- H+ + NADH + (2E)-Hexadecenoyl-[acp] → NAD + hexadecanoyl-acp in the cytosol. Hexadecanoyl-[acyl-carrier protein]:malonyl-CoA C-acyltransferase(decarboxylating, oxoacyl- and enoyl-reducing) (EC 1.3.1.9), encoded by k141_54393_1571_684.

Genes: k141_54393_1571_684, k141_54393_2578_1613, k141_31725_231_1121, k141_18449_1920_4301